Cysteine and methionine metabolism in Caenorhabditis elegans
Subsystem of Caenorhabditis_elegans_metabolic_network_model_iCEL1273 (LewisLabUCSD/celegans_reconciliation), a genome-scale metabolic model of Caenorhabditis elegans. It holds 29 reactions and 45 genes.

reaction | equation | compartment | EC | gene rule | PMID
L-cysteate:2-oxoglutarate aminotransferase | L-Cysteate + 2-Oxoglutarate <=> 3-Sulfopyruvate + L-Glutamate | mitochondria | - | got-2.1 or got-2.2 | -
3-sulfino-L-alanine:2-oxoglutarate aminotransferase | 3-Sulfino-L-alanine + 2-Oxoglutarate + H+ <=> 3-Sulfinopyruvate + L-Glutamate | mitochondria | - | got-2.1 or got-2.2 | -
3-sulfinopyruvate hydrolase | 3-Sulfinopyruvate + H2O => H+ + Pyruvate + Sulfite | mitochondria | - | - | -
L-sulfolactate dehydrogenase | NAD+ + L-sulfolactate <=> 3-Sulfopyruvate + H+ + NADH | mitochondria | - | mdh-1 or mdh-2 | -
3-Mercaptolactate:NAD+ oxidoreductase | 3-Mercaptolactate + NAD+ <=> H+ + Mercaptopyruvate + NADH | cytosol | - | ldh-1 | -
L-Cysteine:2-oxoglutarate aminotransferase | L-Cysteine + 2-Oxoglutarate <=> Mercaptopyruvate + L-Glutamate | cytosol | - | got-1.1 or got-1.2 or got-1.3 or got-2.1 or got-2.2 | -
3-sulfino-L-alanine:2-oxoglutarate aminotransferase | 3-Sulfino-L-alanine + 2-Oxoglutarate + H+ <=> 3-Sulfinopyruvate + L-Glutamate | cytosol | - | got-1.1 or got-1.2 or got-1.3 | -
2-keto-4-methylthiobutyrate transamination | 2-keto-4-methylthiobutyrate + L-Glutamate => 2-Oxoglutarate + L-Methionine | cytosol | - | tatn-1 | -
ATP:L-methionine S-adenosyltransferase | ATP + H2O + L-Methionine => S-Adenosyl-L-methionine + Phosphate + Diphosphate | cytosol | - | sams-1 or sams-3 or sams-4 or sams-5 | -
S-adenosyl-L-methionine carboxy-lyase [(5-deoxy-5-adenosyl)(3-aminopropyl)methylsulfonium-forming] | S-Adenosyl-L-methionine + H+ => S-Adenosylmethioninamine + CO2 | cytosol | - | smd-1 | -
S-adenosylmethioninamine:putrescine 3-aminopropyltransferase | S-Adenosylmethioninamine + Putrescine => 5-Methylthioadenosine + H+ + Spermidine | cytosol | - | spds-1 | -
S-methyl-5-thioadenosine:phosphate S-methyl-5-thio-alpha-D-ribosyl-transferase | 5-Methylthioadenosine + Phosphate <=> 5-Methylthio-5-deoxy-D-ribose 1-phosphate + Adenine | cytosol | - | B0228.7 | -
5-methylthioribose-1-phosphate isomerase | 5-Methylthio-5-deoxy-D-ribose 1-phosphate <=> 5-Methylthio-5-deoxy-D-ribulose 1-phosphate | cytosol | - | C01G10.9 | -
S-Methyl-5-thio-D-ribulose-1-phosphate hydro-lyase | 5-Methylthio-5-deoxy-D-ribulose 1-phosphate => 2,3-diketo-5-methylthio-1-phosphopentane + H2O | cytosol | - | ZC373.5 | -
5-(methylthio)-2,3-dioxopentyl-phosphate phosphohydrolase (isomerizing); 1,2-dihydroxy-5-(methylthio)pent-1-en-3-one:oxygen oxidoreductase (formate-forming) | 2,3-diketo-5-methylthio-1-phosphopentane + H2O + O2 => 2-keto-4-methylthiobutyrate + Formate + 2 H+ + Phosphate | cytosol | - | F58H1.3 and (F42F12.4 or T01D1.4) | -
S-adenosylmethioninamine:spermidine 3-aminopropyltransferase | S-Adenosylmethioninamine + Spermidine => 5-Methylthioadenosine + H+ + Spermine | cytosol | - | spds-1 | -
S-Adenosyl-L-methionine:L-homocysteine S-methyltransferase | S-Adenosyl-L-methionine + L-Homocysteine => S-Adenosyl-L-homocysteine + L-Methionine + H+ | cytosol | - | T13G4.4 | -
S-Adenosyl-L-homocysteine hydrolase | S-Adenosyl-L-homocysteine + H2O <=> Adenosine + L-Homocysteine | cytosol | - | ahcy-1 | -
methionine synthase | 5-Methyltetrahydrofolate + L-Homocysteine => H+ + L-Methionine + 5,6,7,8-Tetrahydrofolate | cytosol | - | metr-1 and mtrr-1 | -
3-sulfinopyruvate hydrolase | 3-Sulfinopyruvate + H2O => H+ + Pyruvate + Sulfite | cytosol | - | - | -
3-Mercaptopyruvate:cyanide sulfurtransferase | Mercaptopyruvate + Sulfite <=> Thiosulfate + Pyruvate | cytosol | - | mpst-1 or mpst-2 or mpst-3 or mpst-4 or mpst-5 or mpst-6 or mpst-7 | -
o-acetylserine transport | O-Acetyl-L-serine [extracellular] => O-Acetyl-L-serine [cytosol] | several | - | ND | -
O3-acetyl-L-serine:hydrogen-sulfide 2-amino-2-carboxyethyltransferase | O-Acetyl-L-serine + Hydrogen sulfide => Acetate + L-Cysteine + H+ | cytosol | - | cyts-1 [F01D4.8] or F13B12.4 or F59A7.7 or T25D3.3 or cysl-1 or cysl-2 or cysl-3 or cysl-4 | -
O3-Acetyl-L-serine acetate-lyase (adding hydrogen sulfide) | O-Acetyl-L-serine + Selenide <=> Acetate + Selenocysteine | cytosol | - | cyts-1 [F01D4.8] or F13B12.4 or F59A7.7 or T25D3.3 or cysl-1 or cysl-2 or cysl-3 or cysl-4 | -
L-Cysteine hydrogen-sulfide-lyase (deaminating, pyruvate-forming) | L-Cysteine + H2O => Hydrogen sulfide + Ammonium + Pyruvate | cytosol | - | cbl-1 or cth-1 or cth-2 | -
L-Cysteine:oxygen oxidoreductase | L-Cysteine + O2 => 3-Sulfino-L-alanine + 2 H+ | cytosol | - | cdo-1 | -
3-mercaptolactate:cysteine reductase | L-Cysteine + 3-Mercaptolactate + NAD+ => H+ + 3-mercaptolactate-cysteine disulfide + NADH | cytosol | - | unknown gene | -
Boundary reactions, cytosol, leaves the system: Spermidine; Spermine.